Lactobacillus acidophilus DSM 9126 (Tjmoutinho/Lactobacillus): Cysteine and methionine metabolism
Organism: Lactobacillus acidophilus DSM 9126
8 reactions and 10 genes.
The model file names no subsystems; reactions are grouped by the subsystem or pathway that their identifiers have in BiGG, VMH, KEGG or MetaCyc, so a group may be only a fragment of its pathway.

1. Methylthioadenosine methylthioribohydrolase, EC 3.2.2.16, 3.2.2.9
   H2O + 5-Methylthioadenosine ⇌ Adenine + 5-Methylthio-D-ribose  (cytosol)
   Genes: 1226676_._3_._peg_._443 and 1226676_._3_._peg_._443

2. S-Adenosyl-L-homocysteine homocysteinylribohydrolase, EC 3.2.2.9
   H2O + S-Adenosyl-homocysteine ⇌ Adenine + S-Ribosylhomocysteine  (cytosol)
   Genes: 1226676_._3_._peg_._443 and 1226676_._3_._peg_._443

3. 3-Mercaptolactate:NAD+ oxidoreductase, EC 1.1.1.27
   NAD + 3-Mercaptolactate ⇌ NADH + H+ + Mercaptopyruvate  (cytosol)
   Genes: 1226676_._3_._peg_._1136 or 1226676_._3_._peg_._1826 or 1226676_._3_._peg_._528

4. Succinyl-CoA:L-homoserine O-succinyltransferase, EC 2.3.1.46
   Succinyl-CoA + L-Homoserine → CoA + O-Succinyl-L-homoserine  (cytosol)
   Genes: 1226676_._3_._peg_._877

5. S-Adenosyl-L-methionine:L-homocysteine S-methyltransferase, EC 2.1.1.10
   S-Adenosyl-L-methionine + Homocysteine → S-Adenosyl-homocysteine + L-Methionine + H+  (cytosol)
   Genes: 1226676_._3_._peg_._615

6. ATP:L-methionine S-adenosyltransferase, EC 2.5.1.6
   H2O + ATP + L-Methionine → Phosphate + PPi + S-Adenosyl-L-methionine + H+  (cytosol)
   Genes: 1226676_._3_._peg_._1237

7. O3-acetyl-L-serine:hydrogen-sulfide 2-amino-2-carboxyethyltransferase, EC 2.5.1.47, 2.5.1.65
   H2S + O-Acetyl-L-serine → Acetate + L-Cysteine  (cytosol)
   Genes: 1226676_._3_._peg_._878

8. L-Cysteine hydrogen-sulfide-lyase (deaminating; pyruvate-forming), EC 4.1.99.1, 4.4.1.1, 4.4.1.28
   H2O + L-Cysteine → NH3 + Pyruvate + H+ + H2S  (cytosol)
   Genes: 1226676_._3_._peg_._739 or 1226676_._3_._peg_._740